Nitrogen metabolism in Escherichia coli PA7
Subsystem of AGORA2 Escherichia coli PA7, a genome-scale metabolic model of Escherichia coli PA7, version 2.01. It holds 6 reactions and 3 genes.

- Cyanate + H2O => Carbamate in the cytosol. carbamate hydro-lyase (EC 4.2.1.104), encoded by ECPA7_RS20920.
- Carbamate + 2 H+ <=> CO2 + Ammonium in the cytosol. carbamate hydro-lyase (EC 4.2.1.104), encoded by ECPA7_RS20920.
- Cyanate + H+ + Bicarbonate <=> Carbamate + CO2 in the cytosol. Cyanate C-N-lyase, encoded by ECPA7_RS20920.
- NADH + 2 Nitric oxide + 2 O2 => H+ + NAD+ + 2 Nitrate in the cytosol. nitric oxide dioxygenase (EC 1.14.12.17), encoded by 1005491.3.4568_88.peg.
- NADPH + 2 Nitric oxide + 2 O2 => H+ + NADP+ + 2 Nitrate in the cytosol. nitric oxide dioxygenase (EC 1.14.12.17), encoded by 1005491.3.4568_88.peg.
- H2O + 2 H+ + (-)-Ureidoglycolate => CO2 + glyoxylate + 2 Ammonium in the cytosol. Ureidoglycolate hydrolase (EC 3.5.3.19), encoded by ECPA7_RS20060.